2-oxoisovalerate decarboxylation to isobutanoyl-CoA in an organism or community that the file does not name
Subsystem of filtered-Reactions.tbl (DriesClose/Validation-PaRMMoSaHN), a genome-scale metabolic model of an organism or community that the file does not name. It holds 20 reactions and 5 genes.

reaction | equation | compartment | EC | gene rule | PMID
rxn00154_c0: pyruvate:NAD+ 2-oxidoreductase (CoA-acetylating) | Pyruvate + NAD + CoA → CO2 + NADH + Acetyl-CoA | cytosol | 1.8.1.4, 1.6.4.3 | (MAHDIM_00660 and MAHDIM_00665) or MAHDIM_00650 or MAHDIM_00655 or MAHDIM_11785 | -
rxn00908_c0: glycine synthase | NAD + Glycine + Tetrahydrofolate → CO2 + NADH + NH3 + 5-10-Methylenetetrahydrofolate | cytosol | 1.8.1.4, 1.6.4.3 | MAHDIM_00650 or MAHDIM_11785 | -
rxn01241_c0: Dihydrolipoamide:NAD+ oxidoreductase | NAD + Dihydrolipoamide ⇌ H+ + NADH + Lipoamide | cytosol | 1.8.1.4, 1.6.4.3 | MAHDIM_00650 or MAHDIM_11785 | -
rxn01244_c0: 3-methyl-2-oxobutanoate:[dihydrolipoyllysine-residue (2-methylpropanoyl)transferase] lipoyllysine 2-oxidoreductase (decarboxylating, acceptor-2-methylpropanoylating) | H+ + 3-Methyl-2-oxobutanoate + Lipoamide → CO2 + S-(2-Methylpropionyl)-dihydrolipoamide | cytosol | 1.2.4.4, 1.2.4.3 | MAHDIM_00660 and MAHDIM_00665 | -
rxn01925_c0: 2-methylpropanoyl-CoA:enzyme N6-(dihydrolipoyl)lysine S-(2-methylpropanoyl)transferase | Isobutyryl-CoA + Dihydrolipoamide ⇌ CoA + S-(2-Methylpropionyl)-dihydrolipoamide | cytosol | 2.3.1.168 | MAHDIM_00655 | -
rxn07431_c0: rxn07431 | Lipoamide + 2-Methyl-1-hydroxypropyl-TPP ⇌ TPP + S-(2-Methylpropionyl)-dihydrolipoamide | cytosol | 1.2.4.4, 1.2.4.3 | MAHDIM_00660 and MAHDIM_00665 | -
rxn07430_c0: rxn07430 | H+ + TPP + 3-Methyl-2-oxobutanoate → CO2 + 2-Methyl-1-hydroxypropyl-TPP | cytosol | 1.2.4.4, 1.2.4.3 | MAHDIM_00660 and MAHDIM_00665 | -
rxn07432_c0: rxn07432 | H+ + TPP + 4MOP → CO2 + 3-Methyl-1-hydroxybutyl-TPP | cytosol | 1.2.4.4, 1.2.4.3 | MAHDIM_00660 and MAHDIM_00665 | -
rxn07433_c0: rxn07433 | Lipoamide + 3-Methyl-1-hydroxybutyl-TPP ⇌ TPP + S-(3-Methylbutanoyl)-dihydrolipoamide-E | cytosol | 1.2.4.4, 1.2.4.3 | MAHDIM_00660 and MAHDIM_00665 | -
rxn07434_c0: rxn07434 | H+ + TPP + 3MOP → CO2 + 2-Methyl-1-hydroxybutyl-TPP | cytosol | 1.2.4.4, 1.2.4.3 | MAHDIM_00660 and MAHDIM_00665 | -
rxn07435_c0: rxn07435 | Lipoamide + 2-Methyl-1-hydroxybutyl-TPP ⇌ TPP + S-(2-Methylbutanoyl)-dihydrolipoamide-E | cytosol | 1.2.4.4, 1.2.4.3 | MAHDIM_00660 and MAHDIM_00665 | -
rxn06335_c0: (S)-2-methylbutanoyl-CoA:enzyme N6-(dihydrolipoyl)lysine S-(2-methylbutanoyl)transferase | Dihydrolipoamide + 2-Methylbutyryl-CoA ⇌ CoA + S-(2-Methylbutanoyl)-dihydrolipoamide-E | cytosol | 2.3.1.168 | MAHDIM_00655 | -
rxn06031_c0: 4-methyl-2-oxopentanoate:[dihydrolipoyllysine-residue (2-methylpropanoyl)transferase] lipoyllysine 2-oxidoreductase (decarboxylating, acceptor-2-methylpropanoylating) | H+ + 4MOP + Lipoamide → CO2 + S-(3-Methylbutanoyl)-dihydrolipoamide-E | cytosol | 1.2.4.4, 1.2.4.3 | MAHDIM_00660 and MAHDIM_00665 | -
rxn06621_c0: (S)-3-Methyl-2-oxopentanoate:[dihydrolipoyllysine-residue (2-methylpropanoyl)transferase] lipoyllysine 2-oxidoreductase (decarboxylating, acceptor-2-methylpropanoylating) | H+ + Lipoamide + 3MOP → CO2 + S-(2-Methylbutanoyl)-dihydrolipoamide-E | cytosol | 1.2.4.4, 1.2.4.3 | MAHDIM_00660 and MAHDIM_00665 | -
rxn01418_c0: 2-oxoadipate dehydrogenase complex | H+ + NAD + CoA + 2-Oxoadipate → CO2 + NADH + Glutaryl-CoA | cytosol | 1.8.1.4, 1.6.4.3 | MAHDIM_00650 or MAHDIM_00655 or MAHDIM_11785 | -
rxn02271_c0: branched chain alpha-keto acid dehydrogenase E2 subunit (din3) | Dihydrolipoamide + 2-Methylbutyryl-CoA ⇌ CoA + S-(2-Methylbutanoyl)-dihydrolipoamide | cytosol | 2.3.1.168 | MAHDIM_00655 | -
rxn02867_c0: branched chain alpha-keto acid dehydrogenase E2 subunit (din3) | Isovaleryl-CoA + Dihydrolipoamide ⇌ CoA + S-(3-Methylbutanoyl)-dihydrolipoamide | cytosol | 2.3.1.168 | MAHDIM_00655 | -
rxn06493_c0: dihydrolipoylprotein:NAD+ oxidoreductase | NAD + Dihydrolipolprotein ⇌ H+ + NADH + Lipoylprotein | cytosol | 1.8.1.4, 1.6.4.3 | MAHDIM_00650 or MAHDIM_11785 | -
rxn08094_c0: 2-Oxoglutarate dehydrogenase complex | NAD + 2-Oxoglutarate + CoA → CO2 + NADH + Succinyl-CoA | cytosol | 1.8.1.4, 1.6.4.3 | MAHDIM_00650 or MAHDIM_00655 or MAHDIM_11785 | -
rxn15694_c0: enzyme N6-(dihydrolipoyl)lysine:NAD+ oxidoreductase | NAD + Dihydrolipoamide-E ⇌ H+ + NADH + Enzyme N6-(lipoyl)lysine | cytosol | 1.8.1.4, 1.6.4.3 | MAHDIM_00650 or MAHDIM_11785 | -